Lipid Metabolism in an organism or community that the file does not name
Subsystem of SRR9222281.asm1 (Gibbons-Lab/2021_microbiome_course_data), a genome-scale metabolic model of an organism or community that the file does not name. It holds 12 reactions and 10 genes.
The model file names no subsystems; reactions are grouped by the subsystem or pathway that their identifiers have in BiGG, VMH, KEGG or MetaCyc, so a group may be only a fragment of its pathway.

1. 3-Methyl-2-oxopentanoate:lipoamide oxidoreductase(decarboxylating and acceptor-2-methylpropanoylating) (3M2OPLOXRD), EC 1.2.4.4
   (S)-3-Methyl-2-oxopentanoate + H+ + Lipoamide → S-(2-Methylbutanoyl)-dihydrolipoamide + CO2  (cytosol)
   Genes: k141_332_1

2. S-2-methylbutanoyl-CoA enzyme N6-dihydrolipoyllysine (BKDC1)
   S-(2-Methylbutanoyl)-dihydrolipoamide + CoA ⇌ 2-Methylbutanoyl-CoA + Dihydrolipoamide  (cytosol)
   Genes: k141_973_2

3. 2-methylpropanoyl-CoA enzyme N6-dihydrolipoyllysine (AT_MBD2)
   Dihydrolipoamide + Isobutyryl-CoA ⇌ S-(2-Methylpropanoyl)-dihydrolipoamide + CoA + H+  (cytosol)
   Genes: k141_973_2

4. Alkaline phosphatase (ALKP_1)
   Dihydroxyacetone phosphate + H2O → Dihydroxyacetone + Phosphate  (cytosol)
   Genes: k141_1125_111

5. BKDA2
   3-Methyl-2-oxobutanoate + Lipoamide → S-(2-Methylpropanoyl)-dihydrolipoamide + CO2  (cytosol)
   Genes: k141_332_1

6. Glycerate kinase (GLYCK_1)
   ATP + (R)-Glycerate → 3-Phospho-D-glycerate + ADP + H+  (cytosol)
   Genes: k141_40_3 or k141_481_111

7. Glycerophosphodiester phosphodiesterase (Glycerophosphocholine) (GPDDA1_1)
   Sn-Glycero-3-phosphocholine + H2O → Choline + Glycerol 3-phosphate + H+  (extracellular space)
   Genes: k141_1084_10 or k141_1302_2 or k141_560_105

8. Glycerophosphodiester phosphodiesterase (Glycerophosphoethanolamine) (GPDDA2_1)
   Glycerophosphoglycerol + H2O → Glycerol 3-phosphate + Glycerol + H+  (extracellular space)
   Genes: k141_1084_10 or k141_1302_2 or k141_560_105

9. Glycerophosphodiester phosphodiesterase (Glycerophosphoserine) (GPDDA3_1)
   Glycerophosphoserine + H2O → Glycerol 3-phosphate + H+ + L-Serine  (extracellular space)
   Genes: k141_1084_10 or k141_1302_2 or k141_560_105

10. Glycerophosphodiester phosphodiesterase (Glycerophosphoglycerol) (GPDDA4_1)
   Glycerophosphoglycerol [extracellular space] + H2O [cytosol] → Glycerol 3-phosphate [cytosol] + Glycerol [cytosol] + H+ [cytosol]
   Genes: k141_1084_10 or k141_1302_2 or k141_560_105

11. Glycerol kinase (reversible) (GLYK1)
   ATP + Glycerol → ADP + Glycerol 3-phosphate + H+  (cytosol)
   Genes: k141_90_95

12. NAD diphosphatase, peroxisomal (NADDPp_1)
   H2O + NAD+ ⇌ AMP + NMN + 2 H+  (cytosol)
   Genes: k141_2025_87